One subsystem of Lactobacillus salivarius strain L28 (Tjmoutinho/Lactobacillus), a genome-scale metabolic model of Ligilactobacillus salivarius: 10 reactions and 14 genes.
The model file names no subsystems; reactions are grouped by the subsystem or pathway that their identifiers have in BiGG, VMH, KEGG or MetaCyc, so a group may be only a fragment of its pathway.

reaction | equation | compartment | EC | gene rule | PMID
D-sorbitol-6-phosphate:NAD 2-oxidoreductase | NAD + Sorbitol 6-phosphate <-> NADH + H+ + D-fructose-6-phosphate | cytosol | 1.1.1.140 | (1624__SBML_DOTRSBML_DOT__peg_._1624 or 1624__SBML_DOTRSBML_DOT__peg_._417) or (1624__SBML_DOTRSBML_DOT__peg_._1624 or 1624__SBML_DOTRSBML_DOT__peg_._417) | -
ATP:6-deoxy-L-galactose 1-phosphotransferase | ATP + L-Fucose <-> ADP + H+ + L-Fucose 1-phosphate | cytosol | 2.7.1.52 | 1624__SBML_DOTRSBML_DOT__peg_._1407 | -
ATP:D-fructose 1-phosphotransferase | ATP + D-Fructose <-> ADP + H+ + D-fructose-1-phosphate | cytosol | 2.7.1.3 | 1624__SBML_DOTRSBML_DOT__peg_._1932 | -
ATP:D-fructose-1-phosphate 6-phosphotransferase | ATP + D-fructose-1-phosphate <-> ADP + H+ + D-fructose-1,6-bisphosphate | cytosol | 2.7.1.56 | (1624__SBML_DOTRSBML_DOT__peg_._1407 and 1624__SBML_DOTRSBML_DOT__peg_._1622) or 1624__SBML_DOTRSBML_DOT__peg_._784 | -
D-Fructose 1-phosphate D-glyceraldehyde-3-phosphate-lyase | D-fructose-1-phosphate <-> Glycerone-phosphate + D-Glyceraldehyde | cytosol | 4.1.2.13 | 1624__SBML_DOTRSBML_DOT__peg_._845 | -
L-Rhamnulose-1-phosphate lactaldehyde-lyase | L-Rhamnulose 1-phosphate <-> Glycerone-phosphate + L-Lactaldehyde | cytosol | 4.1.2.19 | 1624__SBML_DOTRSBML_DOT__peg_._276 or (1624__SBML_DOTRSBML_DOT__peg_._1072 or 1624__SBML_DOTRSBML_DOT__peg_._451) | -
ATP:D-glyceraldehyde 3-phosphotransferase | ATP + D-Glyceraldehyde <-> ADP + H+ + Glyceraldehyde3-phosphate | cytosol | 2.7.1.28 | 1624__SBML_DOTRSBML_DOT__peg_._19 | -
L-Rhamnose ketol-isomerase | L-Rhamnose <-> L-Rhamnulose | cytosol | 5.3.1.14 | 1624__SBML_DOTRSBML_DOT__peg_._275 or 1624__SBML_DOTRSBML_DOT__peg_._275 | -
ATP:L-rhamnulose 1-phosphotransferase | ATP + L-Rhamnulose <-> ADP + H+ + L-Rhamnulose 1-phosphate | cytosol | 2.7.1.5 | 1624__SBML_DOTRSBML_DOT__peg_._273 | -
D-Mannose 6-phosphate 1,6-phosphomutase | D-mannose-6-phosphate <-> D-Mannose1-phosphate | cytosol | 5.4.2.8 | 1624__SBML_DOTRSBML_DOT__peg_._698 | -

Genes: 1624__SBML_DOTRSBML_DOT__peg_._19, 1624__SBML_DOTRSBML_DOT__peg_._1407, 1624__SBML_DOTRSBML_DOT__peg_._1622, 1624__SBML_DOTRSBML_DOT__peg_._784, 1624__SBML_DOTRSBML_DOT__peg_._273, 1624__SBML_DOTRSBML_DOT__peg_._1624, 1624__SBML_DOTRSBML_DOT__peg_._417, 1624__SBML_DOTRSBML_DOT__peg_._1932, 1624__SBML_DOTRSBML_DOT__peg_._845, 1624__SBML_DOTRSBML_DOT__peg_._275, 1624__SBML_DOTRSBML_DOT__peg_._276, 1624__SBML_DOTRSBML_DOT__peg_._1072, 1624__SBML_DOTRSBML_DOT__peg_._451, 1624__SBML_DOTRSBML_DOT__peg_._698

Subsystem: Fructose and mannose metabolism